One subsystem of GECKO model of The Consensus Genome-Scale Metabolic Model of Yeast (SchubertP/DeleteriousGenes), a genome-scale metabolic model of Saccharomyces cerevisiae S288C: 4 reactions and 2 genes.

- NADP(+) + (S)-benzoin + 10.3614 Benzil reductase → H+ + NADPH + benzil in the cytoplasm. Benzil reductase ((S)-benzoin forming) IRC24 (EC 1.1.1.320) (Increased recombination centers protein 24), encoded by IRC24.
- H+ + NADPH + benzil + 10.3614 Benzil reductase → NADP(+) + (S)-benzoin in the cytoplasm. Benzil reductase ((S)-benzoin forming) IRC24 (EC 1.1.1.320) (Increased recombination centers protein 24) (rev), encoded by IRC24.
- H2O + Benzamide + 3.32281 Probable amidase → ammonium + Benzoate in the cytoplasm. Acylamide aminohydrolase (EC 3.5.1.4), encoded by AMD2.
- ammonium + Benzoate + 3.32281 Probable amidase → H2O + Benzamide in the cytoplasm. Acylamide aminohydrolase (rev) (EC 3.5.1.4), encoded by AMD2.

Subsystem: Other